Cardiolipin Biosynthesis CL(i-13:0/17:0/i-20:0/a-25:0) (SMP0317411)

Organism: Mus musculus
Category: Metabolite Pathway / Metabolic

Summary:
Cardiolipin (CL) is an important component of the inner mitochondrial membrane where it constitutes about 20% of the total lipid composition. It is essential for the optimal function of numerous enzymes that are involved in mitochondrial energy metabolism (Wikipedia). Cardiolipin biosynthesis occurs mainly in the mitochondria, but there also exists an alternative synthesis route for CDP-diacylglycerol that takes place in the endoplasmic reticulum. This second route may supplement this pathway. All membrane-localized enzymes are coloured dark green in the image. First, dihydroxyacetone phosphate (or glycerone phosphate) from glycolysis is used by the cytosolic enzyme glycerol-3-phosphate dehydrogenase [NAD(+)] to synthesize sn-glycerol 3-phosphate. Second, the mitochondrial outer membrane enzyme glycerol-3-phosphate acyltransferase esterifies an acyl-group to the sn-1 position of sn-glycerol 3-phosphate to form 1-acyl-sn-glycerol 3-phosphate (lysophosphatidic acid or LPA). Third, the enzyme 1-acyl-sn-glycerol-3-phosphate acyltransferase converts LPA into phosphatidic acid (PA or 1,2-diacyl-sn-glycerol 3-phosphate) by esterifying an acyl-group to the sn-2 position of the glycerol backbone. PA is then transferred to the inner mitochondrial membrane to continue cardiolipin synthesis. Fourth, magnesium-dependent phosphatidate cytidylyltransferase catalyzes the conversion of PA into CDP-diacylglycerol. Fifth, CDP-diacylglycerol--glycerol-3-phosphate 3-phosphatidyltransferase synthesizes phosphatidylglycerophosphate (PGP). Sixth, phosphatidylglycerophosphatase and protein-tyrosine phosphatase dephosphorylates PGP to form phosphatidylglycerol (PG). Last, cardiolipin synthase catalyzes the synthesis of cardiolipin by transferring a phosphatidyl group from a second CDP-diacylglycerol to PG. It requires a divalent metal cation cofactor.

Reactions among these elements:
1. Dihydroxyacetone phosphate + NADH => Glycerol 3-phosphate + NAD; catalysed by Glycerol-3-phosphate dehydrogenase [NAD(+)], cytoplasmic (Gpd1)
2. Isotridecanoyl-CoA + Glycerol 3-phosphate => Coenzyme A + LysoPA(i-13:0/0:0); catalysed by Glycerol-3-phosphate acyltransferase

Proteins:
Glycerol-3-phosphate dehydrogenase [NAD(+)], cytoplasmic (Gpd1, P13707); Glycerol-3-phosphate dehydrogenase [NAD(+)], cytoplasmic (Gpd1, Q5DTS5); 1-Acyl-sn-glycerol-3-phosphate acyltransferase epsilon (Agpat5, Q9D1E8); 1-acyl-sn-glycerol-3-phosphate acyltransferase epsilon (Agpat5, Q8CGN6); Phosphatidate cytidylyltransferase 2 (Cds2, Q99L43); Phosphatidate cytidylyltransferase 2 (Cds2, Q6NSU1); CDP-diacylglycerol--glycerol-3-phosphate 3-phosphatidyltransferase, mitochondrial (Pgs1, Q8BHF7); CDP-diacylglycerol--glycerol-3-phosphate 3-phosphatidyltransferase, mitochondrial (Pgs1, Q8R4R7); Phosphatidylglycerophosphatase and protein-tyrosine phosphatase 1 (Ptpmt1, Q66GT5); Phosphatidylglycerophosphatase and protein-tyrosine phosphatase 1 (Ptpmt1, Q9D622); Glycerol-3-phosphate acyltransferase; Cardiolipin synthase

Genes in the diagram:
Gpam, Crls1

Metabolites:
CDP-DG(i-20:0/a-25:0); Coenzyme A; Cytidine monophosphate; Cytidine triphosphate; Dihydroxyacetone phosphate; Glycerol 3-phosphate; Heptadecanoyl-CoA; Hydrogen Ion; Isotridecanoyl-CoA; LysoPA(i-13:0/0:0); NAD; NADH; PG(16:0/16:0); Phosphate; Pyrophosphate; Water

References:
PMID 3027100, PMID 3755721, PMID 3015943, PMID 1721057, PMID 16682971, PMID 16141072